One subsystem of SRR9220350.asm1 (Gibbons-Lab/2021_microbiome_course_data), a genome-scale metabolic model of an organism or community that the file does not name: 38 reactions and 46 genes.
The model file names no subsystems; reactions are grouped by the subsystem or pathway that their identifiers have in BiGG, VMH, KEGG or MetaCyc, so a group may be only a fragment of its pathway.

1. D-alanine-D-alanine dipeptidase, EC 3.4.13.22
   D-Alanyl-D-alanine + H2O → 2 D-Alanine  (cytosol)
   Genes: k141_44_9 or k141_98_6

2. Murein D,D-endopeptidase (murein3px4p) (periplasm)
   H2O + Two disacharide linked murein units, tripeptide crosslinked tetrapeptide (A2pm->D-ala) (middle of chain) → Two linked disacharide tetrapeptide and tripeptide murein units (uncrosslinked, middle of chain)  (periplasm)
   Genes: k141_114_139 or k141_114_98 or k141_42_12 or k141_44_3 or k141_51_59 or k141_53_35 or k141_88_105

3. Murein lytic transglycosylase (murein4p3p) (periplasm)
   Two linked disacharide tetrapeptide and tripeptide murein units (uncrosslinked, middle of chain) → N-Acetyl-D-glucosamine(anhydrous)N-Acetylmuramyl-tripeptide + N-Acetyl-D-glucosamine(anhydrous)N-Acetylmuramyl-tetrapeptide  (periplasm)
   Genes: k141_102_66 or k141_111_5 or k141_13_142 or k141_13_69 or k141_146_79 or k141_162_6 or k141_230_36 or k141_82_49

4. N-Acetyl-D-glucosamine(anhydrous)N-Acetylmuramyl-tripeptide amidase (periplasm)
   N-Acetyl-D-glucosamine(anhydrous)N-Acetylmuramyl-tripeptide + H2O → L-alanine-D-glutamate-meso-2,6-diaminoheptanedioate + N-Acetyl-D-glucosamine(anhydrous)N-Acetylmuramic acid  (periplasm)
   Genes: k141_220_34 or k141_230_37 or k141_34_18 or k141_71_41

5. Tripeptide (LalaDgluMdap) transport via ABC system (periplasm)
   L-alanine-D-glutamate-meso-2,6-diaminoheptanedioate [periplasm] + ATP [cytosol] + H2O [cytosol] → L-alanine-D-glutamate-meso-2,6-diaminoheptanedioate [cytosol] + ADP [cytosol] + H+ [cytosol] + Phosphate [cytosol]
   Genes: k141_114_93 or k141_114_94 or k141_114_95 or k141_114_96 or (k141_114_93 and k141_114_94 and k141_114_95 and k141_114_96) or (k141_13_13 and k141_13_14 and k141_13_15 and k141_13_16 and k141_13_17) or (k141_13_13 and k141_13_14 and k141_13_15 and k141_13_16 and k141_198_21)

6. L-alanyl-gamma-D-glutamyl-meso-diaminopimelate hydrolase
   L-alanine-D-glutamate-meso-2,6-diaminoheptanedioate + H2O → Meso-2,6-Diaminoheptanedioate + L-alanine-D-glutamate  (cytosol)
   Genes: k141_198_25

7. L-alanyl-gamma-glutamate epimerase, EC 5.1.1.20
   L-alanine-D-glutamate ⇌ L-alanine-L-glutamate  (cytosol)
   Genes: k141_198_26

8. L-alanyl-gamma-L-glutamate peptidase, EC 3.4.13.18
   L-alanine-L-glutamate + H2O → L-Alanine + L-Glutamate  (cytosol)
   Genes: k141_15_24 or k141_220_124 or k141_47_45

9. UDP-N-acetylmuramate:L-alanyl-gamma-D-glutamyl-meso-diaminopimelate ligase
   L-alanine-D-glutamate-meso-2,6-diaminoheptanedioate + ATP + UDP-N-acetylmuramate → ADP + H+ + Phosphate + UDP-N-acetylmuramoyl-L-alanyl-D-gamma-glutamyl-meso-2,6-diaminopimelate  (cytosol)
   Genes: k141_220_100

10. GlcNAc-anhMurNAc transport in via proton symport (periplasm)
   N-Acetyl-D-glucosamine(anhydrous)N-Acetylmuramic acid [periplasm] + H+ [periplasm] → N-Acetyl-D-glucosamine(anhydrous)N-Acetylmuramic acid [cytosol] + H+ [cytosol]
   Genes: k141_44_59

11. N-Acetyl-D-glucosamine(anhydrous)N-Acetylmuramyl beta -1,4-N-acetylglucosaminidase
   N-Acetyl-D-glucosamine(anhydrous)N-Acetylmuramic acid + H2O → N-Acetyl-D-glucosamine + 1,6-anhydrous-N-Acetylmuramate  (cytosol)
   Genes: k141_13_132 or k141_44_29

12. N-acetylglucosamine kinase, EC 2.7.1.59
   N-Acetyl-D-glucosamine + ATP → N-Acetyl-D-glucosamine 6-phosphate + ADP + H+  (cytosol)
   Genes: k141_13_120

13. 1,6-anhydrous-N-Acetylmuramate kinase
   1,6-anhydrous-N-Acetylmuramate + ATP + H2O → N-acetylmuramate 6-phosphate + ADP + H+  (cytosol)
   Genes: k141_42_26

14. GlcNAc-anhMurNAc tripeptide transport in via proton symport (periplasm)
   N-Acetyl-D-glucosamine(anhydrous)N-Acetylmuramyl-tripeptide [periplasm] + H+ [periplasm] → N-Acetyl-D-glucosamine(anhydrous)N-Acetylmuramyl-tripeptide [cytosol] + H+ [cytosol]
   Genes: k141_44_59

15. N-Acetyl-D-glucosamine(anhydrous)N-Acetylmuramyl-tripeptide amidase
   N-Acetyl-D-glucosamine(anhydrous)N-Acetylmuramyl-tripeptide + H2O → L-alanine-D-glutamate-meso-2,6-diaminoheptanedioate + N-Acetyl-D-glucosamine(anhydrous)N-Acetylmuramic acid  (cytosol)
   Genes: k141_230_37 or k141_35_30

16. N-Acetyl-D-glucosamine(anhydrous)N-Acetylmuramyl-tripeptide beta -1,4-N-acetylglucosaminidase
   N-Acetyl-D-glucosamine(anhydrous)N-Acetylmuramyl-tripeptide + H2O → N-Acetyl-D-glucosamine + 1,6-anhydrous-N-Acetylmuramyl-tripeptide  (cytosol)
   Genes: k141_13_132 or k141_44_29

17. Anhydrous-N-Acetylmuramyl-tripeptide amidase
   1,6-anhydrous-N-Acetylmuramyl-tripeptide + H2O → L-alanine-D-glutamate-meso-2,6-diaminoheptanedioate + 1,6-anhydrous-N-Acetylmuramate  (cytosol)
   Genes: k141_230_37 or k141_35_30

18. N-Acetyl-D-glucosamine(anhydrous)N-Acetylmuramyl-tetrapeptide amidase (periplasm)
   N-Acetyl-D-glucosamine(anhydrous)N-Acetylmuramyl-tetrapeptide + H2O → L-alanine-D-glutamate-meso-2,6-diaminoheptanedioate-D-alanine + N-Acetyl-D-glucosamine(anhydrous)N-Acetylmuramic acid  (periplasm)
   Genes: k141_220_34 or k141_230_37 or k141_34_18 or k141_71_41

19. Tetrapeptide L,D-carboxypeptidase (periplasm)
   L-alanine-D-glutamate-meso-2,6-diaminoheptanedioate-D-alanine + H2O → L-alanine-D-glutamate-meso-2,6-diaminoheptanedioate + D-Alanine  (periplasm)
   Genes: k141_114_98

20. Tetrapeptide (LalaDgluMdapDala) transport via ABC system (periplasm)
   L-alanine-D-glutamate-meso-2,6-diaminoheptanedioate-D-alanine [periplasm] + ATP [cytosol] + H2O [cytosol] → L-alanine-D-glutamate-meso-2,6-diaminoheptanedioate-D-alanine [cytosol] + ADP [cytosol] + H+ [cytosol] + Phosphate [cytosol]
   Genes: k141_114_93 or k141_114_94 or k141_114_95 or k141_114_96 or (k141_114_93 and k141_114_94 and k141_114_95 and k141_114_96) or (k141_13_13 and k141_13_14 and k141_13_15 and k141_13_16) or (k141_13_13 and k141_13_14 and k141_13_15 and k141_13_16 and k141_13_17)

21. Tetrapeptide L,D-carboxypeptidase
   L-alanine-D-glutamate-meso-2,6-diaminoheptanedioate-D-alanine + H2O → L-alanine-D-glutamate-meso-2,6-diaminoheptanedioate + D-Alanine  (cytosol)
   Genes: k141_13_70

22. UDP-N-acetylmuramate:L-alanyl-gamma-D-glutamyl-meso-diaminopimelate-D-alanine ligase
   L-alanine-D-glutamate-meso-2,6-diaminoheptanedioate-D-alanine + ATP + UDP-N-acetylmuramate → ADP + H+ + Phosphate + UDP-N-acetylmuramoyl-L-alanyl-D-gamma-glutamyl-meso-2,6-diaminopimelate-D-alanine  (cytosol)
   Genes: k141_220_100

23. UDP-N-acetylmuramoyl-L-alanyl-D-gamma-glutamyl-meso-2,6-diaminopimelate-D-alanine L,D-carboxypeptidase
   H2O + UDP-N-acetylmuramoyl-L-alanyl-D-gamma-glutamyl-meso-2,6-diaminopimelate-D-alanine → D-Alanine + UDP-N-acetylmuramoyl-L-alanyl-D-gamma-glutamyl-meso-2,6-diaminopimelate  (cytosol)
   Genes: k141_13_70

24. N-Acetyl-D-glucosamine(anhydrous)N-Acetylmuramyl-tetrapeptide L,D-carboxypeptidase (periplasmic)
   N-Acetyl-D-glucosamine(anhydrous)N-Acetylmuramyl-tetrapeptide + H2O → D-Alanine + N-Acetyl-D-glucosamine(anhydrous)N-Acetylmuramyl-tripeptide  (periplasm)
   Genes: k141_114_98

25. GlcNAc-anhMurNAc tetrapeptide transport in via proton symport (periplasm)
   N-Acetyl-D-glucosamine(anhydrous)N-Acetylmuramyl-tetrapeptide [periplasm] + H+ [periplasm] → N-Acetyl-D-glucosamine(anhydrous)N-Acetylmuramyl-tetrapeptide [cytosol] + H+ [cytosol]
   Genes: k141_44_59

26. N-Acetyl-D-glucosamine(anhydrous)N-Acetylmuramyl-tetrapeptide amidase
   N-Acetyl-D-glucosamine(anhydrous)N-Acetylmuramyl-tetrapeptide + H2O → L-alanine-D-glutamate-meso-2,6-diaminoheptanedioate-D-alanine + N-Acetyl-D-glucosamine(anhydrous)N-Acetylmuramic acid  (cytosol)
   Genes: k141_230_37 or k141_35_30

27. N-Acetyl-D-glucosamine(anhydrous)N-Acetylmuramyl-tetrapeptide L,D-carboxypeptidase
   N-Acetyl-D-glucosamine(anhydrous)N-Acetylmuramyl-tetrapeptide + H2O → D-Alanine + N-Acetyl-D-glucosamine(anhydrous)N-Acetylmuramyl-tripeptide  (cytosol)
   Genes: k141_13_70

28. N-Acetyl-D-glucosamine(anhydrous)N-Acetylmuramyl-tetrapeptide beta -1,4-N-acetylglucosaminidase
   N-Acetyl-D-glucosamine(anhydrous)N-Acetylmuramyl-tetrapeptide + H2O → N-Acetyl-D-glucosamine + 1,6-anhydrous-N-Acetylmuramyl-tetrapeptide  (cytosol)
   Genes: k141_13_132 or k141_44_29

29. Anhydrous-N-Acetylmuramyl-tetrapeptide amidase
   1,6-anhydrous-N-Acetylmuramyl-tetrapeptide + H2O → L-alanine-D-glutamate-meso-2,6-diaminoheptanedioate-D-alanine + 1,6-anhydrous-N-Acetylmuramate  (cytosol)
   Genes: k141_230_37 or k141_35_30

30. Anhydrous-N-Acetylmuramyl-tetrapeptide L,D-carboxypeptidase
   1,6-anhydrous-N-Acetylmuramyl-tetrapeptide + H2O → D-Alanine + 1,6-anhydrous-N-Acetylmuramyl-tripeptide  (cytosol)
   Genes: k141_13_70

31. Murein D,D-endopeptidase (murein5px4p) (periplasm)
   H2O + Two disacharide linked murein units, pentapeptide crosslinked tetrapeptide (A2pm->D-ala) (middle of chain) → Two linked disacharide pentapeptide and tetrapeptide murein units (uncrosslinked, middle of chain)  (periplasm)
   Genes: k141_114_139 or k141_114_98 or k141_42_12 or k141_44_3 or k141_51_59 or k141_53_35 or k141_88_105

32. Murein D,D-endopeptidase (murein4px4px4p) (periplasm)
   H2O + Three disacharide linked murein units (tetrapeptide crosslinked tetrapeptide (A2pm->D-ala) & tetrapeptide corsslinked tetrapeptide (A2pm->D-ala)) (middle of chain) → Three disacharide linked murein units (tetrapeptide crosslinked tetrapeptide (A2pm->D-ala), one uncrosslinked tetrapaptide) (middle of chain)  (periplasm)
   Genes: k141_114_139 or k141_114_98 or k141_42_12 or k141_44_3 or k141_51_59 or k141_53_35 or k141_88_105

33. Murein lytic transglycosylase (murein4px4p4p) (periplasm)
   Three disacharide linked murein units (tetrapeptide crosslinked tetrapeptide (A2pm->D-ala), one uncrosslinked tetrapaptide) (middle of chain) → N-Acetyl-D-glucosamine(anhydrous)N-Acetylmuramyl-tetrapeptide + Two disacharide linked murein units, tetrapeptide corsslinked tetrapeptide (A2pm->D-ala) (middle of chain)  (periplasm)
   Genes: k141_102_66 or k141_111_5 or k141_13_142 or k141_13_69 or k141_146_79 or k141_162_6 or k141_230_36 or k141_82_49

34. Murein D,D-endopeptidase (murein4px4p) (periplasm)
   H2O + Two disacharide linked murein units, tetrapeptide corsslinked tetrapeptide (A2pm->D-ala) (middle of chain) → Two linked disacharide tetrapeptide murein units (uncrosslinked, middle of chain)  (periplasm)
   Genes: k141_114_139 or k141_114_98 or k141_42_12 or k141_44_3 or k141_51_59 or k141_53_35 or k141_88_105

35. Murein lytic transglycosylase (murein4p4p) (periplasm)
   Two linked disacharide tetrapeptide murein units (uncrosslinked, middle of chain) → 2 N-Acetyl-D-glucosamine(anhydrous)N-Acetylmuramyl-tetrapeptide  (periplasm)
   Genes: k141_102_66 or k141_111_5 or k141_13_142 or k141_13_69 or k141_146_79 or k141_162_6 or k141_230_36 or k141_82_49

36. Murein L,D-endopeptidase (murein3px3p) (periplasm)
   H2O + Two disacharide linked murein units, tripeptide crosslinked tripeptide (A2pm->A2pm) (middle of chain) → Two linked disacharide tripeptide murein units (uncrosslinked, middle of chain)  (periplasm)
   Genes: k141_130_95 or k141_146_13 or k141_51_59 or k141_88_105

37. Murein lytic transglycosylase (murein3p3p) (periplasm)
   Two linked disacharide tripeptide murein units (uncrosslinked, middle of chain) → 2 N-Acetyl-D-glucosamine(anhydrous)N-Acetylmuramyl-tripeptide  (periplasm)
   Genes: k141_102_66 or k141_111_5 or k141_13_142 or k141_13_69 or k141_146_79 or k141_162_6 or k141_230_36 or k141_82_49

38. Murein L,D-endopeptidase (murein5px3p) (periplasm)
   H2O + Two disacharide linked murein units, pentapeptide corsslinked tripeptide (A2pm->A2pm) (middle of chain) → Two linked disacharide pentapeptide and tripeptide murein units (uncrosslinked, middle of chain)  (periplasm)
   Genes: k141_130_95 or k141_146_13 or k141_51_59 or k141_88_105

Subsystem: Murein Recycling